Model Exported from COBRA Toolbox (emilpaulitz/PCM): MetaCyc:TCA cycle variation V (plant)
Organism: an organism or community that the file does not name
4 reactions and 31 genes.

- NAD+ + Malate <=> NADH + Oxaloacetate + H+, proton in the chloroplast. (S)-malate:NAD+ oxidoreductase (EC 1.1.1.37), encoded by CFC21_003570 or CFC21_008363 or CFC21_013261 or CFC21_098925 or CFC21_104034 or CFC21_109260 or lcl_CM022213.1_prot_KAF6996996.1_4498.
- H2O, water + [FA0705] CoA 2:0 [Acetyl coenzyme A] + Oxaloacetate => CoA + H+, proton + Citrate in the chloroplast. acetyl-CoA:oxaloacetate C-acetyltransferase (thioester-hydrolysing) (EC 2.3.3.1, 2.3.3.3, 2.3.3.5, 2.3.3.16), encoded by lcl_CM022226.1_prot_KAF7078683.1_2041 or lcl_CM022226.1_prot_KAF7078684.1_2042 or lcl_CM022227.1_prot_KAF7084140.1_2450 or lcl_CM022227.1_prot_KAF7084141.1_2451 or lcl_CM022228.1_prot_KAF7089293.1_1897.
- Citrate <=> H2O, water + cis-Aconitate in the chloroplast. citrate hydro-lyase (cis-aconitate-forming) (EC 4.2.1.3), encoded by CFC21_046998 or CFC21_068869 or CFC21_085420 or CFC21_094674 or lcl_CM022221.1_prot_KAF7051005.1_4215 or lcl_CM022221.1_prot_KAF7051006.1_4216 or lcl_CM022223.1_prot_KAF7062244.1_6091 or lcl_CM022223.1_prot_KAF7062245.1_6090 or lcl_CM022226.1_prot_KAF7081481.1_4935 or lcl_CM022227.1_prot_KAF7087049.1_5491 or lcl_CM022228.1_prot_KAF7092168.1_4864 or lcl_CM022228.1_prot_KAF7092169.1_4865.
- NAD+ + CoA + alpha-Ketoglutarate, 2-Oxoglutarate => NADH + CO2, carbon dioxide + H+, proton + Succinyl-CoA in the chloroplast. 2-oxoglutarate:NAD+ 2-oxidoreductase (CoA-succinylating); (EC 1.2.1.105), encoded by lcl_CM022212.1_prot_KAF6988369.1_1509 or lcl_CM022212.1_prot_KAF6988370.1_1508 or lcl_CM022212.1_prot_KAF6988371.1_1507 or lcl_CM022213.1_prot_KAF6993928.1_1359 or lcl_CM022213.1_prot_KAF6993929.1_1358 or lcl_CM022213.1_prot_KAF6993930.1_1357 or lcl_CM022213.1_prot_KAF6993931.1_1360. Evidence and GPR from Uniprot or BRENDA